NT5002 (franciscozorrilla/melanie_screen_GEMs): Lipids
Organism: an organism or community that the file does not name
3 reactions and 6 genes.
The model file names no subsystems; reactions are grouped by the subsystem or pathway that their identifiers have in BiGG, VMH, KEGG or MetaCyc, so a group may be only a fragment of its pathway.

1. Acetyl CoA C acyltransferase  decanoyl CoA, EC 2.3.1.16
   Acetyl-CoA + Decanoyl CoA <=> 3-Oxododecanoyl-CoA + Coenzyme A  (cytosol)

2. Acyl CoA dehydrogenase  decanoyl CoA, EC 1.1.1, 1.3.99.3
   Nicotinamide adenine dinucleotide + Decanoyl CoA <=> Trans-Dec-2-enoyl-CoA + H+ + Nicotinamide adenine dinucleotide - reduced  (cytosol)
   Genes: NZ_CP072255_1_384

3. B-ketoacyl synthetase (n-C14:0), EC 2.3.1.41
   Acetyl-CoA + 17 H+ + 6 Malonyl-CoA + 12 Nicotinamide adenine dinucleotide phosphate - reduced => 6 CO2 + 7 Coenzyme A + 5 H2O + 12 Nicotinamide adenine dinucleotide phosphate + Tetradecanoate (n-C14:0)  (cytosol)
   Genes: (NZ_CP072255_1_2221 and NZ_CP072255_1_3732) or (NZ_CP072255_1_1625 and NZ_CP072255_1_3732 and NZ_CP072255_1_3989) or (NZ_CP072255_1_1625 and NZ_CP072255_1_2924 and NZ_CP072255_1_3732 and NZ_CP072255_1_3989)

Genes: NZ_CP072255_1_384, NZ_CP072255_1_2221, NZ_CP072255_1_3732, NZ_CP072255_1_1625, NZ_CP072255_1_3989, NZ_CP072255_1_2924